kegg:Pyrimidine metabolism in Pseudomonas putida KT2440
Subsystem of Pseudomonas putida KT2440 merged with RP_model_1_4 (brsynth/rptools), a genome-scale metabolic model of Pseudomonas putida KT2440. It holds 36 reactions and 24 genes.

1. R16AA0DCC, EC 2.7.4.6
   dCTP + ADP ⇌ ATP + dCDP  (cytoplasm)
   Genes: NDK_PSEPK

2. RBCD1B1DF, EC 2.7.4.13, 2.7.4.14, 2.7.4.25
   dCMP + ATP ⇌ dCDP + ADP  (cytoplasm)
   Genes: KCY_PSEPK

3. R1C260C6A, EC 2.4.2.10
   diphosphate + orotidine 5'-phosphate(3-) ⇌ orotate + 5-phospho-alpha-D-ribose 1-diphosphate  (cytoplasm)
   Genes: PYRE_PSEPK

4. RE96CC037, EC 2.4.2.9
   uracil + 5-phospho-alpha-D-ribose 1-diphosphate → diphosphate + UMP  (cytoplasm)
   Genes: UPP_PSEPK

5. R28BF4A7E, EC 2.7.4.14, 2.7.4.22, 2.7.4.4
   UDP + ADP ⇌ ATP + UMP  (cytoplasm)
   Genes: KCY_PSEPK or PYRH_PSEPK

6. RAA59B1A1, EC 3.1.3.5
   H2O + UMP → uridine + phosphate  (cytoplasm)
   Genes: SURE_PSEPK

7. RFB2F9386, EC 2.4.2.2, 2.4.2.3
   uracil + alpha-D-ribose 1-phosphate ⇌ uridine + phosphate  (cytoplasm)

8. R1CA49BF6, EC 2.7.4.12, 2.7.4.13, 2.7.4.9
   dTDP + ADP ⇌ dTMP + ATP  (cytoplasm)
   Genes: Q88HJ3_PSEPK

9. R717DC0DD, EC 3.1.3.35, 3.1.3.5, 3.1.3.89
   H2O + dTMP → thymidine + phosphate  (cytoplasm)
   Genes: SURE_PSEPK

10. R3B0400F0, EC 2.7.4.6
   CDP + ATP ⇌ CTP + ADP  (cytoplasm)
   Genes: NDK_PSEPK

11. RBE969E8F, EC 3.5.4.13
   H(+) + H2O + CTP → UTP + NH4(+)  (cytoplasm)
   Genes: DCD_PSEPK

12. R499438FB, EC 6.3.4.2
   UTP + H2O + ATP + L-glutamine → 2 H(+) + CTP + ADP + L-glutamate + phosphate  (cytoplasm)
   Genes: PYRG_PSEPK

13. RD9B8313F, EC 2.7.4.6
   UTP + ADP ⇌ UDP + ATP  (cytoplasm)
   Genes: NDK_PSEPK

14. R40C94460, EC 3.1.3.5
   H2O + UMP → uridine + phosphate  (periplasmic space)
   Genes: Q88N04_PSEPK

15. R47B0699A, EC 2.7.4.6
   dTDP + ATP ⇌ dTTP + ADP  (cytoplasm)
   Genes: NDK_PSEPK

16. R4CA6511B, EC 3.5.4.1
   H(+) + H2O + cytosine → NH4(+) + uracil  (cytoplasm)
   Genes: Q88I13_PSEPK

17. RA6FDE8D6, EC 1.3.1.2
   H(+) + uracil + NADPH ⇌ NADP(+) + 5,6-dihydrouracil  (cytoplasm)
   Genes: Q88FQ0_PSEPK

18. RE1CA5644, EC 3.5.2.2
   H2O + 5,6-dihydrouracil → H(+) + 3-ureidopropanoate  (cytoplasm)

19. RA6046011, EC 3.5.1.6
   2 H(+) + H2O + 3-ureidopropanoate → CO2 + beta-alanine + NH4(+)  (cytoplasm)
   Genes: Q88Q81_PSEPK

20. R717C6589, EC 4.1.1.23
   H(+) + orotidine 5'-phosphate(3-) → CO2 + UMP  (cytoplasm)
   Genes: PYRF_PSEPK

21. R7386BAB0, EC 6.3.5.5
   H2O + 2 ATP + L-glutamine + hydrogencarbonate → 2 H(+) + carbamoyl phosphate + 2 ADP + L-glutamate + phosphate  (cytoplasm)
   Genes: CARA_PSEPK and CARB_PSEPK

22. R8B72B85E, EC 2.1.3.2
   carbamoyl phosphate + L-aspartate → H(+) + N-carbamoyl-L-aspartate(2-) + phosphate  (cytoplasm)
   Genes: PYRB_PSEPK

23. R34D3BC42, EC 3.5.2.3
   H(+) + N-carbamoyl-L-aspartate(2-) ⇌ H2O + (S)-dihydroorotate  (cytoplasm)
   Genes: PYRC_PSEPK

24. R7C854D89, EC 3.1.3.35, 3.1.3.5, 3.1.3.89
   H2O + dTMP → thymidine + phosphate  (periplasmic space)
   Genes: Q88N04_PSEPK

25. RA49CA54F, EC 3.1.3.5, 3.1.3.89
   H2O + dCMP → 2'-deoxycytidine + phosphate  (cytoplasm)
   Genes: SURE_PSEPK

26. RBC3CBF86, EC 2.7.4.14, 2.7.4.25
   CDP + ADP ⇌ ATP + CMP  (cytoplasm)
   Genes: KCY_PSEPK

27. RC8AE5CC9, EC 3.5.4.13
   H(+) + H2O + dCTP → NH4(+) + dUTP  (cytoplasm)
   Genes: DCD_PSEPK

28. R562E14E9, EC 3.6.1.-, 3.6.1.23, 3.6.1.9
   H2O + dUTP → H(+) + diphosphate + dUMP  (cytoplasm)
   Genes: DUT_PSEPK

29. RD838F4FB, EC 2.1.1.45
   (6R)-5,10-methylenetetrahydrofolate + dUMP → dTMP + 7,8-dihydrofolate  (cytoplasm)
   Genes: TYSY_PSEPK

30. R887C9CD5, EC 2.7.4.6
   ATP + dUDP ⇌ dUTP + ADP  (cytoplasm)
   Genes: NDK_PSEPK

31. RE4782928, EC 3.1.3.5, 3.1.3.91
   H2O + CMP → cytidine + phosphate  (periplasmic space)
   Genes: Q88N04_PSEPK

32. RE5A4E7E2, EC 3.1.3.5, 3.1.3.89
   H2O + dCMP → 2'-deoxycytidine + phosphate  (periplasmic space)
   Genes: Q88N04_PSEPK

33. RE6030202, EC 3.1.3.5, 3.1.3.91
   H2O + CMP → cytidine + phosphate  (cytoplasm)
   Genes: SURE_PSEPK

34. R784301B1, EC 1.17.4.1
   H(+) + UDP + thioredoxin → thioredoxin disulfide + H2O + dUDP  (cytoplasm)
   Genes: Q88NM8_PSEPK and Q88NN0_PSEPK

35. RD4FECEA7, EC 1.6.4.5, 1.8.1.9
   thioredoxin disulfide + NADPH → NADP(+) + thioredoxin  (cytoplasm)
   Genes: Q88CW1_PSEPK or Q88PR2_PSEPK

36. R7F408F74, EC 1.17.4.1
   H(+) + CDP + thioredoxin → thioredoxin disulfide + H2O + dCDP  (cytoplasm)
   Genes: Q88NM8_PSEPK and Q88NN0_PSEPK

Genes: NDK_PSEPK, PYRE_PSEPK, Q88HJ3_PSEPK, KCY_PSEPK, PYRH_PSEPK, PYRC_PSEPK, Q88N04_PSEPK, PYRG_PSEPK, Q88I13_PSEPK, DUT_PSEPK, PYRF_PSEPK, SURE_PSEPK, CARA_PSEPK, CARB_PSEPK, Q88NM8_PSEPK, Q88NN0_PSEPK, PYRB_PSEPK, Q88Q81_PSEPK, Q88FQ0_PSEPK, DCD_PSEPK, Q88CW1_PSEPK, Q88PR2_PSEPK, TYSY_PSEPK, UPP_PSEPK